# Metabolic pathways - Anguilla rostrata (American eel) (part 6 of 12)
KEGG pathway arot01100
Organism: Anguilla rostrata (American eel) (Eukaryotes > Animals > Fishes > other Teleostei)
Derived from the reference map by orthology, which does not show that the pathway is active here.

[Phosphatidylethanolamine (PE) biosynthesis, PA => PS => PE (module M00093, partly present)]
3. Phosphatidylserine <=> Phosphatidylethanolamine. Phosphatidylserine <=> Phosphatidylethanolamine + CO2 (R02055, EC 4.1.1.65). Catalysed by phosphatidylserine decarboxylase: pisd (135239888).

[UDP-GlcA biosynthesis, myo-inositol => GlcA => UDP-GlcA (module M00994, partly present)]
1. myo-Inositol <=> D-Glucuronate. myo-Inositol + Oxygen <=> D-Glucuronate + H2O (R01184, EC 1.13.99.1). Catalysed by inositol oxygenase: miox (135245488).
2. D-Glucuronate <=> D-Glucuronate 1-phosphate. ATP + D-Glucuronate <=> ADP + D-Glucuronate 1-phosphate (R01476, EC 2.7.1.43). Catalysed by glucuronokinase: gkup (135236221).
3. D-Glucuronate 1-phosphate <=> UDP-glucuronate. Reaction R01381. No gene is listed for this step.

[Further reactions]
  7alpha-Hydroxycholest-4-en-3-one <=> 4-Cholesten-7alpha,12alpha-diol-3-one. 7alpha-Hydroxycholest-4-en-3-one + [Reduced NADPH---hemoprotein reductase] + Oxygen <=> 4-Cholesten-7alpha,12alpha-diol-3-one + [Oxidized NADPH---hemoprotein reductase] + H2O (R04826, EC 1.14.14.139). Catalysed by sterol 12-alpha-hydroxylase: 135261077.
  4-Cholesten-7alpha,12alpha-diol-3-one <=> 7alpha,12alpha-Dihydroxy-5beta-cholestan-3-one. 7alpha,12alpha-Dihydroxy-5beta-cholestan-3-one + NADP+ <=> 4-Cholesten-7alpha,12alpha-diol-3-one + NADPH + H+ (R04823, EC 1.3.1.3). Catalysed by 3-oxo-5-beta-steroid 4-dehydrogenase: 135245432.
  (25R)-3alpha,7alpha,12alpha-Trihydroxy-5beta-cholestan-26-oyl-CoA <=> (25S)-3alpha,7alpha,12alpha-Trihydroxy-5beta-cholestan-26-oyl-CoA (R08734, EC 5.1.99.4). Catalysed by alpha-methylacyl-CoA racemase: amacr (135239866).
  Choloyl-CoA <=> Cholic acid. Choloyl-CoA + H2O <=> Cholic acid + CoA (R07296, EC 3.1.2.27). Catalysed by bile acid-CoA:amino acid N-acyltransferase: 135237209; acyl-CoA thioesterase 8: acot8 (135237832).
  7alpha-Hydroxycholest-4-en-3-one <=> 7alpha-Hydroxy-5beta-cholestan-3-one. 7alpha-Hydroxy-5beta-cholestan-3-one + NADP+ <=> 7alpha-Hydroxycholest-4-en-3-one + NADPH + H+ (R04817, EC 1.3.1.3). Catalysed by 3-oxo-5-beta-steroid 4-dehydrogenase: 135245432.
  (25R)-3alpha,7alpha-Dihydroxy-5beta-cholestanoyl-CoA <=> (25S)-3alpha,7alpha-Dihydroxy-5beta-cholestanoyl-CoA (R08739, EC 5.1.99.4). Catalysed by alpha-methylacyl-CoA racemase: amacr.
  Chenodeoxycholoyl-CoA <=> Chenodeoxycholate. Chenodeoxycholate + CoA <=> Chenodeoxycholoyl-CoA + H2O (R03974, EC 3.1.2.27). Catalysed by bile acid-CoA:amino acid N-acyltransferase: 135237209; acyl-CoA thioesterase 8: acot8.
  Obtusifoliol <=> 4alpha-Methyl-5alpha-ergosta-8,14,24(28)-trien-3beta-ol. Obtusifoliol + 3 [Reduced NADPH---hemoprotein reductase] + 3 Oxygen <=> 4alpha-Methyl-5alpha-ergosta-8,14,24(28)-trien-3beta-ol + Formate + 3 [Oxidized NADPH---hemoprotein reductase] + 4 H2O (R05731, EC 1.14.14.154). Catalysed by sterol 14alpha-demethylase: cyp51a1.
  4alpha-Methyl-5alpha-ergosta-8,14,24(28)-trien-3beta-ol <=> 4alpha-Methylfecosterol. 4alpha-Methyl-5alpha-ergosta-8,14,24(28)-trien-3beta-ol + NADPH + H+ <=> 4alpha-Methylfecosterol + NADP+ (R07483, EC 1.3.1.70). Catalysed by Delta14-sterol reductase: tm7sf2.
  4alpha-Methylfecosterol <=> 24-Methylenelophenol (R07484, EC 5.3.3.5). Catalysed by cholestenol Delta-isomerase: ebp.
  Delta7-Avenasterol <=> 5-Dehydroavenasterol. Delta7-Avenasterol + 2 Ferrocytochrome b5 + Oxygen + 2 H+ <=> 5-Dehydroavenasterol + 2 Ferricytochrome b5 + 2 H2O (R07486, EC 1.14.19.20). Catalysed by Delta7-sterol 5-desaturase: sc5d.
  5-Dehydroavenasterol <=> Isofucosterol (R07487, EC 1.3.1.21). Catalysed by 7-dehydrocholesterol reductase: dhcr7.
  Isofucosterol <=> beta-Sitosterol. Isofucosterol + NADPH + H+ <=> beta-Sitosterol + NADP+ (R07488, EC 1.3.1.-). Catalysed by Delta24-sterol reductase: dhcr24.
  Episterol <=> 5-Dehydroepisterol. Episterol + 2 Ferrocytochrome b5 + Oxygen + 2 H+ <=> 5-Dehydroepisterol + 2 Ferricytochrome b5 + 2 H2O (R07491, EC 1.14.19.20). Catalysed by Delta7-sterol 5-desaturase: sc5d.
  5-Dehydroepisterol <=> 24-Methylenecholesterol (R07492, EC 1.3.1.21). Catalysed by 7-dehydrocholesterol reductase: dhcr7.
  24-Methylenecholesterol <=> Campesterol. 24-Methylenecholesterol + NADPH + H+ <=> Campesterol + NADP+ (R07493, EC 1.3.1.-). Catalysed by Delta24-sterol reductase: dhcr24.
  (3S)-Citramalyl-CoA <=> Acetyl-CoA + Pyruvate (R00237, EC 4.1.3.25). Catalysed by (S)-citramalyl-CoA lyase: clybl (135241113).
  OPC8-CoA <=> trans-2-Enoyl-OPC8-CoA. OPC8-CoA + FAD <=> trans-2-Enoyl-OPC8-CoA + FADH2 (R07888, EC 1.3.3.6). Catalysed by acyl-CoA oxidase: acox1, acox3.
  3-Oxo-OPC8-CoA <=> OPC6-CoA. OPC6-CoA + Acetyl-CoA <=> CoA + 3-Oxo-OPC8-CoA (R07891, EC 2.3.1.16). Catalysed by acetyl-CoA acyltransferase 1: acaa1.
  OPC6-CoA <=> trans-2-Enoyl-OPC6-CoA. OPC6-CoA + FAD <=> trans-2-Enoyl-OPC6-CoA + FADH2 (R07892, EC 1.3.3.6). Catalysed by acyl-CoA oxidase: acox1, acox3.
  3-Oxo-OPC6-CoA <=> OPC4-CoA. OPC4-CoA + Acetyl-CoA <=> CoA + 3-Oxo-OPC6-CoA (R07895, EC 2.3.1.16). Catalysed by acetyl-CoA acyltransferase 1: acaa1.
  OPC4-CoA <=> trans-2-Enoyl-OPC4-CoA. OPC4-CoA + FAD <=> trans-2-Enoyl-OPC4-CoA + FADH2 (R07896, EC 1.3.3.6). Catalysed by acyl-CoA oxidase: acox1, acox3.
  3-Oxo-OPC4-CoA <=> (+)-7-Isojasmonic acid CoA. (+)-7-Isojasmonic acid CoA + Acetyl-CoA <=> CoA + 3-Oxo-OPC4-CoA (R07899, EC 2.3.1.16). Catalysed by acetyl-CoA acyltransferase 1: acaa1.
  (2S)-Ethylmalonyl-CoA <=> (2R)-Ethylmalonyl-CoA (R09979, EC 5.1.99.1). Catalysed by methylmalonyl-CoA/ethylmalonyl-CoA epimerase: mcee.
  2-Oxoglutarate <=> L-Glutamate. L-Glutamate + NADP+ + H2O <=> 2-Oxoglutarate + Ammonia + NADPH + H+ (R00248, EC 1.4.1.3). Catalysed by glutamate dehydrogenase (NAD(P)+): 135244585, glud1b (135247492).
  D-Erythrose 4-phosphate + Glycerone phosphate <=> Sedoheptulose 1,7-bisphosphate. Sedoheptulose 1,7-bisphosphate <=> Glycerone phosphate + D-Erythrose 4-phosphate (R01829, EC 4.1.2.13). Catalysed by fructose-bisphosphate aldolase, class I: 135236417, aldoaa, aldoab, 135255922, aldob, aldocb.
  7,8-Dihydroneopterin 3'-triphosphate <=> 7,8-Dihydroneopterin. 7,8-Dihydroneopterin 3'-triphosphate + 3 H2O <=> 7,8-Dihydroneopterin + 3 Orthophosphate (R04620, EC 3.1.3.1). Catalysed by alkaline phosphatase: 135235190, 135252208.
  Dihydropteroate <=> Dihydrofolate. ATP + Dihydropteroate + L-Glutamate <=> ADP + Orthophosphate + Dihydrofolate (R02237, EC 6.3.2.17). Catalysed by folylpolyglutamate synthase: 135233718, fpgs (135238812).
  3-Methyl-2-oxobutanoic acid <=> L-Valine. L-Valine + 2-Oxoglutarate <=> 3-Methyl-2-oxobutanoic acid + L-Glutamate (R01214, EC 2.6.1.42). Catalysed by branched-chain amino acid aminotransferase: bcat2, 135248019, bcat1.
  (S)-3-Methyl-2-oxopentanoic acid <=> L-Isoleucine. L-Isoleucine + 2-Oxoglutarate <=> (S)-3-Methyl-2-oxopentanoic acid + L-Glutamate (R02199, EC 2.6.1.42). Catalysed by branched-chain amino acid aminotransferase: bcat2, 135248019, bcat1.
  D-Glycerate <=> 2-Phospho-D-glycerate. D-Glycerate + ATP <=> 2-Phospho-D-glycerate + ADP (R08572, EC 2.7.1.165). Catalysed by glycerate 2-kinase: glyctk (135234139).
  L-Glutamate <=> L-Glutamyl-tRNA(Glu). tRNA(Glu) + L-Glutamate + ATP <=> L-Glutamyl-tRNA(Glu) + Diphosphate + AMP (R05578, EC 6.1.1.17). Catalysed by glutamyl-tRNA synthetase: ears2 (135248135); bifunctional glutamyl/prolyl-tRNA synthetase: eprs1 (135238434).
  Malonyl-[acp] methyl ester <=> 3-Ketoglutaryl-[acp] methyl ester. Malonyl-[acp] methyl ester + Malonyl-[acyl-carrier protein] <=> 3-Ketoglutaryl-[acp] methyl ester + CO2 + Acyl-carrier protein (R10115, EC 2.3.1.179). Catalysed by 3-oxoacyl-[acyl-carrier-protein] synthase II: oxsm.
  Glutaryl-[acp] methyl ester <=> 3-Ketopimeloyl-[acp] methyl ester. Glutaryl-[acp] methyl ester + Malonyl-[acyl-carrier protein] <=> 3-Ketopimeloyl-[acp] methyl ester + CO2 + Acyl-carrier protein (R10119, EC 2.3.1.179). Catalysed by 3-oxoacyl-[acyl-carrier-protein] synthase II: oxsm.
  Dodecanoyl-[acyl-carrier protein] <=> Dodecanoic acid. Dodecanoyl-[acyl-carrier protein] + H2O <=> Acyl-carrier protein + Dodecanoic acid (R04014, EC 3.1.2.21). Catalysed by medium-chain acyl-[acyl-carrier-protein] hydrolase: olah (135262020).
  Uridine <=> alpha-D-Ribose 1-phosphate. Uridine + Orthophosphate <=> Uracil + alpha-D-Ribose 1-phosphate (R01876, EC 2.4.2.3). Catalysed by uridine phosphorylase: upp2 (135240994), upp1 (135261082).
  Riboflavin <=> FMN. ATP + Riboflavin <=> ADP + FMN (R00549, EC 2.7.1.26). Catalysed by riboflavin kinase: rfk (135233471), 135239075.
  FMN <=> FAD. ATP + FMN <=> Diphosphate + FAD (R00161, EC 2.7.7.2). Catalysed by FAD synthetase: flad1 (135265038).
  L-Homocysteine <=> L-Methionine. 5-Methyltetrahydrofolate + L-Homocysteine <=> Tetrahydrofolate + L-Methionine (R00946, EC 2.1.1.13). Catalysed by 5-methyltetrahydrofolate--homocysteine methyltransferase: mtr (135247267).
  Cob(II)yrinate a,c diamide <=> Adenosyl cobyrinate a,c diamide. 2 ATP + 2 Cob(II)yrinate a,c diamide + [Reduced NADPH---hemoprotein reductase] <=> 2 Triphosphate + 2 Adenosyl cobyrinate a,c diamide + [Oxidized NADPH---hemoprotein reductase] (R12184, EC 2.5.1.17). Catalysed by cob(I)alamin adenosyltransferase: mmab (135264731).
  5-Carboxy-2-pentenoyl-CoA <=> (3S)-3-Hydroxyadipyl-CoA. 5-Carboxy-2-pentenoyl-CoA + H2O <=> (3S)-3-Hydroxyadipyl-CoA (R06942, EC 4.2.1.17). Catalysed by enoyl-CoA hydratase: echs1; enoyl-CoA hydratase / 3-hydroxyacyl-CoA dehydrogenase / 3,2-trans-enoyl-CoA isomerase: ehhadh; enoyl-CoA hydratase / long-chain 3-hydroxyacyl-CoA dehydrogenase: hadhaa.
  (3S)-3-Hydroxyadipyl-CoA <=> 3-Oxoadipyl-CoA. (3S)-3-Hydroxyadipyl-CoA + NAD+ <=> 3-Oxoadipyl-CoA + NADH + H+ (R06941, EC 1.1.1.35). Catalysed by 3-hydroxyacyl-CoA dehydrogenase: hadh; enoyl-CoA hydratase / 3-hydroxyacyl-CoA dehydrogenase / 3,2-trans-enoyl-CoA isomerase: ehhadh.
  D-Fructose 6-phosphate <=> D-Mannose 6-phosphate. D-Mannose 6-phosphate <=> D-Fructose 6-phosphate (R00772, EC 5.3.1.8). Catalysed by mannose-6-phosphate isomerase: mpi (135242316).
  L-Galactose <=> L-Galactono-1,4-lactone. L-Galactose + NAD+ <=> L-Galactono-1,4-lactone + NADH + H+ (R07675, EC 1.1.1.122). Catalysed by D-threo-aldose 1-dehydrogenase: hsd17b14 (135243245).
  Oxaloacetate <=> L-Aspartate. L-Aspartate + 2-Oxoglutarate <=> Oxaloacetate + L-Glutamate (R00355, EC 2.6.1.1). Catalysed by aspartate aminotransferase, cytoplasmic: 135261306; aspartate aminotransferase, mitochondrial: 135255785.
  L-Glutamate <=> N-Acetyl-L-glutamate. Acetyl-CoA + L-Glutamate <=> CoA + N-Acetyl-L-glutamate (R00259, EC 2.3.1.1). Catalysed by N-acetylglutamate synthase: nags (135242833).
  7,8-Dihydroneopterin 3'-triphosphate <=> 6-Carboxy-5,6,7,8-tetrahydropterin. 7,8-Dihydroneopterin 3'-triphosphate + H2O <=> 6-Carboxy-5,6,7,8-tetrahydropterin + Acetaldehyde + Triphosphate (R09959, EC 4.1.2.50). Catalysed by 6-pyruvoyltetrahydropterin/6-carboxytetrahydropterin synthase: pts.
  Acetate <=> Acetyl-CoA. ATP + Acetate + CoA <=> AMP + Diphosphate + Acetyl-CoA (R00235, EC 6.2.1.1). Catalysed by acetyl-CoA synthetase: acss2 (135233990), 135237203, acss1 (135245265), 135257144, acss2l (135260977).
  L-Gulonate <=> L-Gulono-1,4-lactone. L-Gulono-1,4-lactone + H2O <=> L-Gulonate (R02933, EC 3.1.1.17). Catalysed by gluconolactonase: rgn (135240368).
  2-Oxo-3-hydroxy-4-phosphobutanoate <=> O-Phospho-4-hydroxy-L-threonine. O-Phospho-4-hydroxy-L-threonine + 2-Oxoglutarate <=> 2-Oxo-3-hydroxy-4-phosphobutanoate + L-Glutamate (R05085, EC 2.6.1.52). Catalysed by phosphoserine aminotransferase: psat1.
  Pyridoxine phosphate <=> Pyridoxal phosphate. Pyridoxine phosphate + Oxygen <=> Hydrogen peroxide + Pyridoxal phosphate (R00278, EC 1.4.3.5). Catalysed by pyridoxamine 5'-phosphate oxidase: pnpo (135247661).
  Thiamin monophosphate <=> Thiamine. Thiamin monophosphate + H2O <=> Thiamine + Orthophosphate (R02135, EC 3.1.3.1). Catalysed by alkaline phosphatase: 135235190, 135252208.
  Thiamine <=> Thiamin diphosphate. ATP + Thiamine <=> AMP + Thiamin diphosphate (R00619, EC 2.7.6.2). Catalysed by thiamine pyrophosphokinase: tpk1 (135260686).
  L-Tryptophan <=> Tryptamine. L-Tryptophan <=> Tryptamine + CO2 (R00685, EC 4.1.1.105, 4.1.1.28). Catalysed by aromatic-L-amino-acid/L-tryptophan decarboxylase: ddc.
  17alpha-Hydroxyprogesterone <=> 5alpha-Pregnan-17alpha-ol-3,20-dione. 5alpha-Pregnan-17alpha-ol-3,20-dione + NADP+ <=> 17alpha-Hydroxyprogesterone + NADPH + H+ (R13215, EC 1.3.1.22). Catalysed by 3-oxo-5-alpha-steroid 4-dehydrogenase 1: srd5a1.
  Androsterone <=> Androstan-3alpha,17beta-diol. Androsterone + NADPH + H+ <=> Androstan-3alpha,17beta-diol + NADP+ (R13219, EC 1.1.1.64). Catalysed by testosterone 17beta-dehydrogenase (NADP+): hsd17b3.
  Androstan-3alpha,17beta-diol <=> Dihydrotestosterone. Androstan-3alpha,17beta-diol + NAD+ <=> Dihydrotestosterone + NADH + H+ (R04330, EC 1.1.1.-). Catalysed by 11-cis-retinol dehydrogenase / 3alpha-hydroxysteroid dehydrogenase: 135238362.
  2-trans,6-trans-Farnesal <=> Farnesoic acid. 2-trans,6-trans-Farnesal + NAD+ + H2O <=> Farnesoic acid + NADH + H+ (R08146, EC 1.2.1.3). Catalysed by aldehyde dehydrogenase (NAD+): 135235790, aldh16a1, 135264143, aldh3a2b, 135264633.
  Androstenedione <=> 19-Hydroxyandrost-4-ene-3,17-dione. Androstenedione + [Reduced NADPH---hemoprotein reductase] + Oxygen <=> 19-Hydroxyandrost-4-ene-3,17-dione + [Oxidized NADPH---hemoprotein reductase] + H2O (R01840, EC 1.14.14.14). Catalysed by aromatase: 135242325.
  19-Hydroxyandrost-4-ene-3,17-dione <=> 19-Oxoandrost-4-ene-3,17-dione. 19-Hydroxyandrost-4-ene-3,17-dione + [Reduced NADPH---hemoprotein reductase] + Oxygen <=> 19-Oxoandrost-4-ene-3,17-dione + [Oxidized NADPH---hemoprotein reductase] + 2 H2O (R04759, EC 1.14.14.14). Catalysed by aromatase: 135242325.
  19-Oxoandrost-4-ene-3,17-dione <=> Estrone. 19-Oxoandrost-4-ene-3,17-dione + Oxygen + [Reduced NADPH---hemoprotein reductase] <=> Estrone + Formate + [Oxidized NADPH---hemoprotein reductase] + H2O (R02351, EC 1.14.14.14). Catalysed by aromatase: 135242325.
  L-Threonine <=> 2-Oxobutanoate. L-Threonine <=> 2-Oxobutanoate + Ammonia (R00996, EC 4.3.1.19). Catalysed by threonine dehydratase: 135244821; L-serine/L-threonine ammonia-lyase: sdsl, 135264611.
  (Gal)2 (GlcNAc)2 (S)3 <=> (Gal)2 (GlcNAc)2 (S)2. G01945 + H2O <=> G01977 + Sulfate (R07806, EC 3.1.6.4). Catalysed by N-acetylgalactosamine-6-sulfatase: galns (135255728).
  (Gal)2 (GlcNAc)2 (S)2 <=> (Gal)1 (GlcNAc)2 (S)2. G01977 + H2O <=> G13073 + D-Galactose (R07807, EC 3.2.1.23). Catalysed by beta-galactosidase: glb1 (135259985).
  L-Cystathionine <=> L-Cysteine. L-Cystathionine + H2O <=> L-Cysteine + Ammonia + 2-Oxobutanoate (R01001, EC 4.4.1.1). Catalysed by cystathionine gamma-lyase: 135253730.
  L-Tyrosine <=> Tyramine. L-Tyrosine <=> Tyramine + CO2 (R00736, EC 4.1.1.28). Catalysed by aromatic-L-amino-acid/L-tryptophan decarboxylase: ddc.
  Ammonia <=> L-Glutamine. ATP + L-Glutamate + Ammonia <=> ADP + Orthophosphate + L-Glutamine (R00253, EC 6.3.1.2). Catalysed by glutamine synthetase: 135239789, glulb (135252491), glula (135258359).
  (2R)-3-Sulfolactate <=> 3-Sulfopyruvate. (2R)-3-Sulfolactate + NAD+ <=> 3-Sulfopyruvate + NADH + H+ (R07136, EC 1.1.1.37). Catalysed by malate dehydrogenase: 135244194, mdh1ab; malate dehydrogenase: mdh2.
  N-Acetylornithine <=> L-Ornithine. N-Acetylornithine + H2O <=> Acetate + L-Ornithine (R00669, EC 3.5.1.14). Catalysed by aminoacylase: 135238211.
  L-Aspartate <=> beta-Alanine. L-Aspartate <=> beta-Alanine + CO2 (R00489, EC 4.1.1.15). Catalysed by glutamate decarboxylase: gad1a, gad2, gad3, 135260881.
  Acetoacetate <=> (R)-3-Hydroxybutanoate. (R)-3-Hydroxybutanoate + NAD+ <=> Acetoacetate + NADH + H+ (R01361, EC 1.1.1.30). Catalysed by 3-hydroxybutyrate dehydrogenase: bdh1 (135256691).
  3-Aminopropanal <=> beta-Alanine. 3-Aminopropanal + NAD+ + H2O <=> beta-Alanine + NADH + H+ (R00904, EC 1.2.1.3, 1.2.1.5). Catalysed by aldehyde dehydrogenase (NAD+): 135235790, aldh16a1, 135264143, aldh3a2b, 135264633; aldehyde dehydrogenase (NAD(P)+): aldh3b1 (135243746), aldh3b4 (135264728); aldehyde dehydrogenase family 9 member A1: aldh9a1a.1; aldehyde dehydrogenase family 7 member A1: aldh7a1.
  dTDP-glucose <=> dTDP-4-oxo-6-deoxy-D-glucose. dTDP-glucose <=> dTDP-4-oxo-6-deoxy-D-glucose + H2O (R06513, EC 4.2.1.46). Catalysed by dTDP-glucose 4,6-dehydratase: 135241087.
  N-Acetyl-alpha-D-galactosamine 1-phosphate <=> UDP-N-acetyl-D-galactosamine. UTP + N-Acetyl-alpha-D-galactosamine 1-phosphate <=> Diphosphate + UDP-N-acetyl-D-galactosamine (R10183, EC 2.7.7.83). Catalysed by UDP-N-acetylglucosamine/UDP-N-acetylgalactosamine diphosphorylase: uap1l1, uap1, 135256585.
  S-Adenosyl-L-methionine <=> S-Adenosyl-L-homocysteine. S-Adenosyl-L-methionine + DNA cytosine <=> S-Adenosyl-L-homocysteine + 5-Methylcytosine in DNA (R04858, EC 2.1.1.37). Catalysed by DNA (cytosine-5)-methyltransferase 1: dnmt1 (135242850); DNA (cytosine-5)-methyltransferase 3: dnmt3ab (135257685).
  Glycerone <=> Glycerone phosphate. ATP + Glycerone <=> ADP + Glycerone phosphate (R01011, EC 2.7.1.29). Catalysed by triose/dihydroxyacetone kinase / FAD-AMP lyase (cyclizing): tkfc (135259400).
  (S)-Malate <=> Pyruvate + CO2. (S)-Malate + NADP+ <=> Pyruvate + CO2 + NADPH + H+ (R00216, EC 1.1.1.40). Catalysed by malate dehydrogenase (oxaloacetate-decarboxylating)(NADP+): 135240359, me1 (135258781).
  Sulfate <=> Adenylyl sulfate. ATP + Sulfate <=> Diphosphate + Adenylyl sulfate (R00529, EC 2.7.7.4). Catalysed by 3'-phosphoadenosine 5'-phosphosulfate synthase: papss2b (135246348), papss1 (135254742).
  Adenylyl sulfate <=> 3'-Phosphoadenylyl sulfate. ATP + Adenylyl sulfate <=> ADP + 3'-Phosphoadenylyl sulfate (R00509, EC 2.7.1.25). Catalysed by 3'-phosphoadenosine 5'-phosphosulfate synthase: papss2b, papss1.
  2,5-Dioxopentanoate <=> 2-Oxoglutarate. 2,5-Dioxopentanoate + NADP+ + H2O <=> 2-Oxoglutarate + NADPH + H+ (R00264, EC 1.2.1.3). Catalysed by aldehyde dehydrogenase (NAD+): 135235790, aldh16a1, 135264143, aldh3a2b, 135264633.
  Phenylpyruvate <=> L-Phenylalanine. L-Phenylalanine + 2-Oxoglutarate <=> Phenylpyruvate + L-Glutamate (R00694, EC 2.6.1.1, 2.6.1.5). Catalysed by tyrosine aminotransferase: tat; aspartate aminotransferase, cytoplasmic: 135261306; aspartate aminotransferase, mitochondrial: 135255785.
  L-Glutamate 5-semialdehyde <=> L-Glutamate. L-Glutamate 5-semialdehyde + NADP+ + H2O <=> L-Glutamate + NADPH + H+ (R13148, EC 1.2.1.88). Catalysed by 1-pyrroline-5-carboxylate dehydrogenase: aldh4a1 (135237487).
  D-Mannose 6-phosphate <=> 3-Deoxy-D-glycero-D-galacto-non-2-ulopyranosonate 9-phosphate. Phosphoenolpyruvate + D-Mannose 6-phosphate + H2O <=> 3-Deoxy-D-glycero-D-galacto-non-2-ulopyranosonate 9-phosphate + Orthophosphate (R11439, EC 2.5.1.132). Catalysed by sialic acid synthase: nansa.
  3-Deoxy-D-glycero-D-galacto-non-2-ulopyranosonate <=> CMP-3-deoxy-D-glycero-D-galacto-non-2-ulopyranosonate. CTP + 3-Deoxy-D-glycero-D-galacto-non-2-ulopyranosonate <=> Diphosphate + CMP-3-deoxy-D-glycero-D-galacto-non-2-ulopyranosonate (R11441, EC 2.7.7.92). Catalysed by N-acylneuraminate/3-deoxy-D-glycero-D-galacto-nononate cytidylyltransferase: cmasa.
  UDP-glucuronate <=> UDP-D-xylose. UDP-glucuronate <=> UDP-D-xylose + CO2 (R01384, EC 4.1.1.35). Catalysed by UDP-glucuronate decarboxylase: uxs1 (135240420).
  N-Acetyl-D-glucosamine <=> N-Acetyl-D-glucosamine 6-phosphate. ATP + N-Acetyl-D-glucosamine <=> ADP + N-Acetyl-D-glucosamine 6-phosphate (R01201, EC 2.7.1.59). Catalysed by N-acetylglucosamine kinase: nagk (135259414).
  Lc3Cer <=> Lc4Cer. UDP-D-galactose + Lc3Cer <=> UDP + Lc4Cer (R06006, EC 2.4.1.86). Catalysed by beta-1,3-galactosyltransferase 1: 135240336, b3galt1b (135250780); beta-1,3-galactosyltransferase 2: 135258662.
  Lc3Cer <=> Paragloboside. UDP-D-galactose + Lc3Cer <=> UDP + Paragloboside (R05977, EC 2.4.1.275, 2.4.1.-). Catalysed by beta-1,4-galactosyltransferase 1: 135255904, b4galt1l; beta-1,4-galactosyltransferase 2: b4galt2; beta-1,4-galactosyltransferase 3: 135234800, b4galt3, si:dkey-199f5.8; beta-1,4-galactosyltransferase 4: b4galt4 (135262868).
  L-Fucose 1-phosphate <=> GDP-L-fucose. GTP + L-Fucose 1-phosphate <=> Diphosphate + GDP-L-fucose (R01951, EC 2.7.7.30). Catalysed by fucose-1-phosphate guanylyltransferase: fpgt (135252519).
  Hexadecanoic acid <=> Palmitoyl-CoA. ATP + Hexadecanoic acid + CoA <=> AMP + Palmitoyl-CoA + Diphosphate (R01280, EC 6.2.1.3). Catalysed by long-chain-fatty-acid---CoA ligase: acsl3a (135236820), acsl5 (135247583), acsl4a (135251104), acsl1a (135254665), acsl3b (135256489), 135260027, acsl2 (135261251), acsl6 (135262685); long-chain-fatty-acid---CoA ligase: 135240009, acsbg1 (135241777), acsbg2 (135252219), 135256786.
  Ubiquinone + NADH + H+ => Ubiquinol + NAD+. Ubiquinone + NADH + H+ + 4 H+ <=> Ubiquinol + NAD+ + 4 H+ (R11945, EC 7.1.1.2). Catalysed by NADH dehydrogenase (ubiquinone) Fe-S protein 1: 135251028; NADH dehydrogenase (ubiquinone) Fe-S protein 2: ndufs2 (135260299); NADH dehydrogenase (ubiquinone) Fe-S protein 3: ndufs3 (135256064); NADH dehydrogenase (ubiquinone) Fe-S protein 8: ndufs8a (135255942); NADH dehydrogenase (ubiquinone) flavoprotein 2: ndufv2 (135252727).
  Ubiquinone + Succinate <=> Ubiquinol + Fumarate (R13223, EC 1.3.5.1). Catalysed by succinate dehydrogenase (ubiquinone) flavoprotein subunit: sdha; succinate dehydrogenase (ubiquinone) iron-sulfur subunit: sdhb.
  D-Ribose 5-phosphate <=> 5-Phospho-alpha-D-ribose 1-diphosphate. ATP + D-Ribose 5-phosphate <=> AMP + 5-Phospho-alpha-D-ribose 1-diphosphate (R01049, EC 2.7.6.1). Catalysed by ribose-phosphate pyrophosphokinase: 135240661, prps1b (135251143), prps1a (135262885).
  (Glc)3 (GlcNAc)2 (Man)9 (PP-Dol)1 + Protein asparagine <=> Dolichyl diphosphate + (Glc)3 (GlcNAc)2 (Man)9 (Asn)1. Protein asparagine + G00008 <=> Dolichyl diphosphate + G00009 (R05976, EC 2.4.99.18). Catalysed by dolichyl-diphosphooligosaccharide---protein glycosyltransferase subunit 4: ost4 (135257681); dolichyl-diphosphooligosaccharide---protein glycosyltransferase: 135259394, 135261421; dolichyl-diphosphooligosaccharide---protein glycosyltransferase subunit 1 (ribophorin I): rpn1 (135237162); dolichyl-diphosphooligosaccharide---protein glycosyltransferase subunit 2 (ribophorin II): rpn2 (135238560); dolichyl-diphosphooligosaccharide---protein glycosyltransferase subunit DDOST/WBP1: ddost (135237738).
  ADP + Orthophosphate <=> ATP + H2O. ATP + H2O <=> ADP + Orthophosphate (R00086, EC 3.6.1.15, 3.6.1.5). Catalysed by apyrase: entpd8 (135233099), entpd3 (135241959), entpd1 (135247594); nucleoside-triphosphatase: ntpcr (135245104).
  Malonyl-[acyl-carrier protein] + Hexadecanoyl-[acp] <=> 3-Oxostearoyl-[acp]. Hexadecanoyl-[acp] + Malonyl-[acyl-carrier protein] <=> 3-Oxostearoyl-[acp] + Acyl-carrier protein + CO2 (R07762, EC 2.3.1.179). Catalysed by 3-oxoacyl-[acyl-carrier-protein] synthase II: oxsm.
  Octanoyl-[acp] <=> Octanoic acid. Octanoyl-[acp] + H2O <=> Acyl-carrier protein + Octanoic acid (R08157, EC 3.1.2.21). Catalysed by medium-chain acyl-[acyl-carrier-protein] hydrolase: olah.
  Decanoyl-[acp] <=> Decanoic acid. Decanoyl-[acp] + H2O <=> Acyl-carrier protein + Decanoic acid (R08158, EC 3.1.2.21). Catalysed by medium-chain acyl-[acyl-carrier-protein] hydrolase: olah.
  Tetradecanoyl-[acp] <=> Tetradecanoic acid. Tetradecanoyl-[acp] + H2O <=> Acyl-carrier protein + Tetradecanoic acid (R08159, EC 3.1.2.14). Catalysed by fatty acid synthase, animal type: fasn.
  Hexadecanoyl-[acp] <=> Hexadecanoic acid. Hexadecanoyl-[acp] + H2O <=> Acyl-carrier protein + Hexadecanoic acid (R01706, EC 2.3.1.85). Catalysed by fatty acid synthase, animal type: fasn.
  Hexadecanoic acid <=> Palmitoyl-CoA. Palmitoyl-CoA + H2O <=> CoA + Hexadecanoic acid (R01274, EC 3.1.2.2). Catalysed by acyl-coenzyme A thioesterase 1/2/4: 135246141, acot20 (135257174); acyl-coenzyme A thioesterase 7: acot7 (135233890).
  Links Retinyl palmitate and Hexadecanoic acid + Retinol. Retinyl palmitate + H2O <=> Retinol + Hexadecanoic acid (R02368, EC 3.1.1.-). Catalysed by patatin-like phospholipase domain-containing protein 4: pnpla4 (135240522).
  Retinol <=> Retinal. Retinol + NAD+ <=> Retinal + NADH + H+ (R02124, EC 1.1.1.105). Catalysed by all-trans-retinol dehydrogenase (NAD+): sdr16c5b (135253541), si:dkey-221h15.4 (135257469), 135260485; dehydrogenase/reductase SDR family member 7C: dhrs7cb (135248406).
  Retinal <=> beta-Carotene. beta-Carotene + Oxygen <=> 2 Retinal (R00032, EC 1.13.11.63). Catalysed by beta-carotene 15,15'-dioxygenase: bco1 (135255664), bco1l (135255666).
  Retinal <=> Retinoate. Retinal + NAD+ + H2O <=> Retinoate + NADH + H+ (R02123, EC 1.2.1.36). Catalysed by retinal dehydrogenase: 135233384, 135242010, aldh1a2 (135255342), aldh1a3 (135255444).
  Retinoate <=> all-trans-4-Hydroxyretinoic acid. Retinoate + [Reduced NADPH---hemoprotein reductase] + Oxygen <=> all-trans-4-Hydroxyretinoic acid + [Oxidized NADPH---hemoprotein reductase] + H2O (R08392, EC 1.14.14.-). Catalysed by cytochrome P450 family 26 subfamily B: cyp26b1 (135259407).
  Retinal <=> Retinoate. Retinal + Oxygen + H2O <=> Retinoate + Hydrogen peroxide (R02125, EC 1.2.3.1). Catalysed by aldehyde oxidase: aox6 (135250408), aox5 (135250409).
  11-cis-Retinol <=> 11-cis-Retinyl palmitate. Palmitoylphosphatidylcholine + 11-cis-Retinol <=> 11-cis-Retinyl palmitate + 2-Acyl-sn-glycero-3-phosphocholine (R08389, EC 2.3.1.135). Catalysed by phosphatidylcholine-retinol O-acyltransferase: lrata (135254820), si:dkey-30k22.5 (135254822), lratb.2 (135258618), 135259757.
  Retinol <=> Retinal. Retinol + NADP+ <=> Retinal + NADPH + H+ (R08379, EC 1.1.1.300, 1.1.1.-). Catalysed by short-chain dehydrogenase/reductase 3: 135233954, dhrs3b (135237532); dehydrogenase/reductase SDR family member 4: dhrs4 (135258731); retinol dehydrogenase 8: rdh8a (135242902), 135248554, zgc:109982 (135252484); retinol dehydrogenase 10: rdh20 (135234310), rdh10a (135253597), rdh10b (135260826); retinol dehydrogenase 12: si:ch211-107o10.3 (135242686), rdh12 (135244178), si:dkey-73n8.3 (135253636), zgc:112332 (135253638), 135260685, crdh (135261834), 135263859; retinol dehydrogenase 13: 135245077.
  Links Retinol and Retinyl ester. Phosphatidylcholine + Retinol <=> 2-Acyl-sn-glycero-3-phosphocholine + Retinyl ester (R08387, EC 2.3.1.135). Catalysed by phosphatidylcholine-retinol O-acyltransferase: lrata, si:dkey-30k22.5, lratb.2, 135259757.
  CoA <=> Acyl-carrier protein. CoA + Apo-[acyl-carrier protein] <=> Adenosine 3',5'-bisphosphate + Acyl-carrier protein (R01625, EC 2.7.8.-). Catalysed by 4'-phosphopantetheinyl transferase: aasdhppt (135236905).
  Pantetheine 4'-phosphate <=> Dephospho-CoA. Dephospho-CoA + H2O <=> Pantetheine 4'-phosphate + AMP (R03036, EC 3.6.1.9). Catalysed by ectonucleotide pyrophosphatase/phosphodiesterase family member 1/3: 135256461, enpp1 (135257756).
  Acetyl-CoA <=> Malonyl-CoA. Malonyl-CoA <=> Acetyl-CoA + CO2 (R00233, EC 4.1.1.9). Catalysed by malonyl-CoA decarboxylase: mlycd (135254900).
  Malonyl-CoA <=> Very-long-chain 3-oxoacyl-CoA. Very-long-chain acyl-CoA + Malonyl-CoA <=> Very-long-chain 3-oxoacyl-CoA + CO2 + CoA (R10825, EC 2.3.1.199). Catalysed by elongation of very long chain fatty acids protein 2: elovl2 (135252742); elongation of very long chain fatty acids protein 5: elovl5 (135244613); elongation of very long chain fatty acids protein 1: elovl1b (135252515), elovl1a (135256401); elongation of very long chain fatty acids protein 4: 135256884, elovl8a (135258307), elovl4a (135258875); elongation of very long chain fatty acids protein 7: elovl7a (135233447), 135239429.
  Acetoacetyl-CoA <=> Acetoacetate. Succinyl-CoA + Acetoacetate <=> Succinate + Acetoacetyl-CoA (R00410, EC 2.8.3.5). Catalysed by 3-oxoacid CoA-transferase: oxct1a (135233418), 135239421.
  Acetoacetyl-CoA <=> Acetoacetate. ATP + Acetoacetate + CoA <=> AMP + Diphosphate + Acetoacetyl-CoA (R01357, EC 6.2.1.16). Catalysed by acetoacetyl-CoA synthetase: aacs (135264555).
  Cholesterol <=> Cholesterol sulfate. Cholesterol + Sulfate <=> Cholesterol sulfate + H2O (R08941, EC 3.1.6.2). Catalysed by steryl-sulfatase: sts (135240521).
  Cholesterol <=> Cholesterol sulfate. Cholesterol + 3'-Phosphoadenylyl sulfate <=> Cholesterol sulfate + Adenosine 3',5'-bisphosphate (R08977, EC 2.8.2.2). Catalysed by alcohol sulfotransferase: sult2st3 (135237820), 135248310.
  Cholesterol <=> 7-Dehydrocholesterol. Cholesterol + Oxygen + NADH + H+ <=> 7-Dehydrocholesterol + NAD+ + 2 H2O (R11007, EC 1.14.19.21). Catalysed by cholesterol 7-desaturase: zgc:92275 (135265162).
  Cholesterol <=> 7-Dehydrocholesterol. Cholesterol + Oxygen + NADPH + H+ <=> 7-Dehydrocholesterol + NADP+ + 2 H2O (R11008, EC 1.14.19.21). Catalysed by cholesterol 7-desaturase: zgc:92275.
  3alpha,7alpha-Dihydroxy-5beta-cholestane <=> 3alpha,7alpha,12alpha-Trihydroxy-5beta-cholestane. 3alpha,7alpha-Dihydroxy-5beta-cholestane + [Reduced NADPH---hemoprotein reductase] + Oxygen <=> 3alpha,7alpha,12alpha-Trihydroxy-5beta-cholestane + [Oxidized NADPH---hemoprotein reductase] + H2O (R07204, EC 1.14.14.139). Catalysed by sterol 12-alpha-hydroxylase: 135261077.
  Episterol <=> 5,7,24(28)-Ergostatrienol. Episterol + 2 Ferrocytochrome b5 + Oxygen + 2 H+ <=> 5,7,24(28)-Ergostatrienol + 2 Ferricytochrome b5 + 2 H2O (R07505). Catalysed by Delta7-sterol 5-desaturase: sc5d.
  24-Methylenecholesterol <=> 24-epi-Campesterol. 24-Methylenecholesterol + NADPH + H+ <=> 24-epi-Campesterol + NADP+ (R11096, EC 1.3.1.-). Catalysed by Delta24-sterol reductase: dhcr24.
  beta-Alanine <=> beta-Alanyl-L-lysine. ATP + L-Lysine + beta-Alanine <=> ADP + Orthophosphate + beta-Alanyl-L-lysine (R00910, EC 6.3.2.11). Catalysed by carnosine synthase: 135259518.
  beta-Alanine <=> Carnosine. ATP + L-Histidine + beta-Alanine <=> ADP + Orthophosphate + Carnosine (R01164, EC 6.3.2.11). Catalysed by carnosine synthase: 135259518.
